Zeatin biosynthesis in Salmonella enterica subsp enterica serovar Typhimurium str 14028S
Subsystem of AGORA2 Salmonella enterica subsp enterica serovar Typhimurium str 14028S, a genome-scale metabolic model of Salmonella enterica subsp enterica serovar Typhimurium str 14028S, version 2.01. It holds 3 reactions and 3 genes.

1. 2-Isopentenyl-diphosphate:ATP delta2-isopentenyltransferase
   ATP + Dimethylallyl diphosphate + H+ ⇌ Isopentenyladenosine-5-triphosphate + Diphosphate  (cytosol)
   Genes: WP_000764711.1 or STM14_RS17520

2. O-Acetyl-L-serine acetate-lyase (adding N6-substituted adenine)
   O-Acetyl-L-serine + trans-Zeatin ⇌ Acetate + H+ + Lupinate  (cytosol)
   Genes: WP_001109234.1

3. 2-Isopentenyl-diphosphate:ADP delta2-isopentenyltransferase
   ADP + Dimethylallyl diphosphate + H+ ⇌ Isopnetenyladenosine-5-diphosphate + Diphosphate  (cytosol)
   Genes: STM14_RS17520 or WP_000764711.1

Genes: WP_000764711.1, STM14_RS17520, WP_001109234.1